Vitamin B2 metabolism in Escherichia coli KTE105
Subsystem of AGORA2 Escherichia coli KTE105, a genome-scale metabolic model of Escherichia coli KTE105, version 2.01. It holds 16 reactions and 21 genes.

- D-ribulose 5-phosphate(2-) -> 3,4-dihydroxy-2-butanone 4-phosphate + Formate + H+ in the cytosol. 3,4-Dihydroxy-2-butanone-4-phosphate synthase (EC 4.1.99.12), encoded by 1169373.3.3265_6.peg.
- 4-(1-D-Ribitylamino)-5-aminouracil + 3,4-dihydroxy-2-butanone 4-phosphate -> 6,7-Dimethyl-8-(1-D-ribityl)lumazine + 2 H2O + phosphate in the cytosol. riboflavin synthase (EC 2.5.1.9), encoded by 1169373.3.443_8.peg.
- 2 6,7-Dimethyl-8-(1-D-ribityl)lumazine -> 4-(1-D-Ribitylamino)-5-aminouracil + Riboflavin in the cytosol. riboflavin synthase (EC 2.5.1.9), encoded by 1169373.3.1704_10.peg.
- CTP + Riboflavin <-> CDP + FMN + H+ in the cytosol. CTP:riboflavin 5-phosphotransferase, encoded by WP_001309778.1.
- FMN + H2O -> phosphate + Riboflavin in the cytosol. Acid Phosphatase (FMN) (EC 3.1.3.2), encoded by WP_000114248.1.
- ATP + Riboflavin -> ADP + FMN + H+ in the cytosol. Riboflavin Kinase (EC 2.7.1.26), encoded by 1169373.3.59_19_17.peg.
- ATP + FMN + H+ -> FAD + Diphosphate in the cytosol. FMN Adenylyltransferase (EC 2.7.7.2), encoded by 1169373.3.59_19_17.peg.
- FMN + H+ + NADH -> Reduced FMN + NAD+ in the cytosol. FMN reductase (EC 1.5.1.29), encoded by WP_001028095.1 or WI7_RS18185.
- 2,5-Diamino-6-(ribosylamino)-4-(3H)-pyrimidinone 5-phosphate + H2O + H+ -> 5-Amino-6-(5-phosphoribosylamino)uracil + Ammonium in the cytosol. diaminohydroxyphosphoribosylaminopryrimidine deaminase (25drapp) (EC 3.5.4.26), encoded by 1169373.3.442_2_5.peg.
- 5-Amino-6-(5-phosphoribosylamino)uracil + H+ + NADPH -> 5-Amino-6-(5-phosphoribitylamino)uracil + NADP+ in the cytosol. 5-amino-6-(5-phosphoribosylamino)uracil reductase (EC 1.1.1.193), encoded by 1169373.3.442_2_5.peg.
- 5-Amino-6-(5-phosphoribitylamino)uracil + H2O -> 4-(1-D-Ribitylamino)-5-aminouracil + phosphate in the cytosol. pyrimidine phosphatase (EC 3.1.3.-), encoded by WP_001309561.1.
- 4 Fe2+ + 4 H+ + O2 -> 4 Fe3+ + 2 H2O in the cytosol. Ferroxidase (EC 1.16.3.1), encoded by WI7_RS18850.
- GTP + 3 H2O -> 2,5-Diamino-6-hydroxy-4-(5-phosphoribosylamino)-pyrimidine + Formate + 2 H+ + Diphosphate in the cytosol. GTP cyclohydrolase II (EC 3.5.4.25), encoded by 1169373.3.1345.peg.
- 2,5-Diamino-6-hydroxy-4-(5-phosphoribosylamino)-pyrimidine + H2O + H+ -> 5-Amino-6-(5-phosphoribosylamino)uracil + Ammonium in the cytosol. diaminohydroxyphosphoribosylaminopyrimidine deaminase (EC 3.5.4.26), encoded by (WI7_RS20840 and WI7_RS20840) or (WP_001377034.1 or WI7_RS08440).
- ATP + GTP -> AMP + Guanosine 3-diphosphate 5-triphosphate + H+ in the cytosol. GTP diphosphokinase (EC 2.7.6.5), encoded by WI7_RS08995 or WI7_RS04315 or WP_000226815.1.
- H2O + NMN -> phosphate + N-Ribosylnicotinamide in the cytosol. 5-Nucleotidase (dTMP) (EC 3.1.3.35, 3.1.3.5, 3.1.3.89), encoded by (WI7_RS20510 or WI7_RS02875) or WI7_RS02300.

Genes: WP_000114248.1, 1169373.3.442_2_5.peg, 1169373.3.3265_6.peg, WI7_RS20840, WP_001377034.1, WI7_RS08440, WI7_RS18850, 1169373.3.59_19_17.peg, WP_001028095.1, WI7_RS18185, 1169373.3.1345.peg, WI7_RS08995, WI7_RS04315, WP_000226815.1, WI7_RS20510, WI7_RS02875, WI7_RS02300, WP_001309561.1, WP_001309778.1, 1169373.3.443_8.peg, 1169373.3.1704_10.peg